akk_GCF_018847155.1 (Zhangjyfree/fast-mic-manuscript): UTP and CTP de novo biosynthesis
Organism: an organism or community that the file does not name
5 reactions and 2 genes.

1. ATP:UMP phosphotransferase, EC 2.7.4.22, 2.7.4.14
   H+ + ATP + UMP <=> ADP + UDP  (cytosol)
   Genes: NZ_CP072024_1_384

2. ATP:CMP phosphotransferase, EC 2.7.4.22, 2.7.4.14
   H+ + ATP + CMP => ADP + CDP  (cytosol)
   Genes: NZ_CP072024_1_384

3. UTP:ammonia ligase(ADP-forming), EC 6.3.4.2
   NH3 + ATP + UTP => Phosphate + 2 H+ + ADP + CTP  (cytosol)
   Genes: NZ_CP072024_1_224

4. UTP:L-glutamine amido-ligase (ADP-forming), EC 6.3.4.2
   H2O + ATP + L-Glutamine + UTP => Phosphate + 2 H+ + ADP + L-Glutamate + CTP  (cytosol)
   Genes: NZ_CP072024_1_224

5. ATP:dCMP phosphotransferase, EC 2.7.4.22, 2.7.4.14
   H+ + ATP + dCMP <=> ADP + dCDP  (cytosol)
   Genes: NZ_CP072024_1_384

Genes: NZ_CP072024_1_384, NZ_CP072024_1_224